Alternate Carbon Metabolism in an organism or community that the file does not name
Subsystem of iCTH669 (maranasgroup/iCTH669), a genome-scale metabolic model of an organism or community that the file does not name. It holds 30 reactions and 28 genes.
The model file names no subsystems; reactions are grouped by the subsystem or pathway that their identifiers have in BiGG, VMH, KEGG or MetaCyc, so a group may be only a fragment of its pathway.

1. Cellobiose hydrolase, EC 3.2.1.21
   CELB_c + H2O_c => 2 D Glucose c  (cytosol)
   Genes: GenBank_glycoside_hydrolase_family_3_domain_protein_Clo1313_1002 or GenBank_glycoside_hydrolase_family_2_sugar_binding_protein_Clo1313_2861 or GenBank_Beta__glucosidase_Clo1313_0820
   Rhea 30679, 30680, 30681, 30682; KEGG R00026; MetaNetX MNXR14507 Closed in the default model.

2. Glycine transaminase, EC 2.6.1.4, 2.6.1.44
   2 Oxoglutarate c + Glycine_c <=> L Glutamate c + Glyoxalate_c  (cytosol)
   Genes: GenBank_Alanine____glyoxylate_transaminase_Clo1313_1964
   KEGG R00372

3. Phosphopentomutase, EC 5.4.2.2, 5.4.2.7
   Ribose 1 phosphate c <=> ribose 5 phosphate c  (cytosol)
   Genes: GenBank_phosphoglucomutase/phosphomannomutase_alpha/beta/alpha_domain_I_Clo1313_0993 or GenBank_phosphopentomutase_Clo1313_1546
   KEGG R01057; MetaNetX MNXR55844

4. Hydroxypyruvate reductase (NADH), EC 1.1.1.26, 1.1.1.29, 1.1.1.81
   Glycerate_c + NAD_c <=> H plus c + Hydroxypyruvate_c + NADH_c  (cytosol)
   Genes: GenBank_D__isomer_specific_2__hydroxyacid_dehydrogenase_NAD__binding_protein_Clo1313_1953
   KEGG R01388

5. Glycerol-3-phosphate dehydrogenase (NADP), EC 1.1.1.94
   Glycerone phosphate c + H plus c + NADPH_c => Glycerol 3 phosphate c + NADP_c  (cytosol)
   Genes: GenBank_NAD__dependent_glycerol__3__phosphate_dehydrogenase_domain_protein_Clo1313_1192
   Rhea 11096, 11097, 11098, 11099; KEGG R00844; MetaNetX MNXR2439

6. Propane-1,2-diol:NADP+ 1-oxidoreductase, EC 1.1.1.55
   R 1 2 Propanediol c + NADP_c <=> H plus c + L Lactaldehyde c + NADPH_c  (cytosol)
   KEGG R02259

7. Xylulokinase, EC 2.7.1.17
   ATP_c + D Lyxulose c <=> ADP_c + H plus c + D Xylulose5 phosphate c  (cytosol)
   KEGG R01639

8. Propionate kinase, EC 6.2.1.1, 6.2.1.17
   ADP_c + Propionyl phosphate c <=> Propionate_c + ATP_c  (cytosol)
   Genes: GenBank_AMP__dependent_synthetase_and_ligase_Clo1313_1686
   KEGG R01354; MetaNetX MNXR5887

9. Glycerol kinase, EC 2.7.1.30
   ATP_c + Glycerol_c => ADP_c + Glycerol 3 phosphate c + H plus c  (cytosol)
   Genes: GenBank_Carbohydrate_kinase,_FGGY__like_protein_Clo1313_0073
   Rhea 21644, 21645, 21646, 21647; KEGG R00847; MetaNetX MNXR2771

10. 3,5-cyclic-nucleotide phosphodiesterase, EC 3.1.4.52
   cdiGMP_c + H2O_c <=> 5-Phosphoguanylyl(3->5)guanosine + H plus c  (cytosol)
   Genes: GenBank_diguanylate_cyclase/phosphodiesterase_with_PAS/PAC_sensors_Clo1313_1813
   KEGG R08991

11. Hexokinase (D-fructose:ATP), EC 2.7.1.4
   ATP_c + D Fructose c => ADP_c + D fructose 6 phosphate c + H plus c  (cytosol)
   Genes: GenBank_PfkB_domain_protein_Clo1313_1832
   Rhea 16125, 16126, 16127, 16128; KEGG R00760, R00867, R03920; MetaNetX MNXR35952

12. Phenylacetate-CoA ligase, EC 6.2.1.30
   ATP_c + CoA_c + PACT_c => AMP_c + H plus c + Phenylacetyl CoA c + PPi_c  (cytosol)
   Genes: GenBank_Phenylacetate____CoA_ligase_Clo1313_1614 or GenBank_Phenylacetate____CoA_ligase_Clo1313_0380
   Rhea 20956, 20957, 20958, 20959; KEGG R02539; MetaNetX MNXR4073

13. Phosphofructokinase (tagatose, ATP), EC 2.7.1.11, 2.7.1.56, 2.7.1.144
   ATP_c + D Tagatose 6 phosphate c => ADP_c + H plus c + D Tagatose 1 6 biphosphate c  (cytosol)
   Genes: GenBank_1__phosphofructokinase_Clo1313_2627
   Rhea 12420, 12421, 12422, 12423; KEGG R03236; MetaNetX MNXR4173

14. Tagatose-bisphosphate aldolase, EC 4.1.2.40
   D Tagatose 1 6 biphosphate c => Glycerone phosphate c + Glyceraldehyde3 phosphate c  (cytosol)
   Genes: GenBank_fructose__1,6__bisphosphate_aldolase,_class_II_Clo1313_1875
   KEGG R01069

15. L-fuculokinase, EC 2.7.1.51
   ATP_c + L Fucose c => ADP_c + L Fuculose1 phosphate c + H plus c  (cytosol)
   KEGG R03241

16. L-fuculose 1-phosphate aldolase, EC 4.1.2.17
   L Fuculose1 phosphate c => Glycerone phosphate c + L Lactaldehyde c  (cytosol)
   Genes: GenBank_class_II_aldolase/adducin_family_protein_Clo1313_1907
   Rhea 12933, 12934, 12935, 12936; KEGG R02262; MetaNetX MNXR2194

17. Phosphomannomutase, EC 5.4.2.8
   D mannose 6 phosphate c <=> D Mannose1 phosphate c  (cytosol)
   Genes: GenBank_Nucleotidyl_transferase_Clo1313_2633 or GenBank_Nucleotidyl_transferase_Clo1313_1134
   Rhea 11140, 11141, 11142, 11143; KEGG R01818; MetaNetX MNXR4351

18. N-acetylglucosamine-6-phosphate deacetylase, EC 3.5.1.25
   N Acetyl D glucosamine 6 phosphate c + H2O_c => Acetate_c + D Glucosamine phosphate c  (cytosol)
   Genes: GenBank_N__acetylglucosamine__6__phosphate_deacetylase_Clo1313_2853
   Rhea 22936, 22937, 22938, 22939; KEGG R02059; MetaNetX MNXR542

19. Phosphopentomutase 2 (deoxyribose), EC 5.4.2.7
   deoxyribose 1 phosphate c <=> deoxyribose 5 phosphate c  (cytosol)
   Genes: GenBank_phosphopentomutase_Clo1313_1546
   KEGG R02749; MetaNetX MNXR4396

20. Deoxyribose-phosphate aldolase, EC 4.1.2.4
   deoxyribose 5 phosphate c => Acetaldehyde_c + Glyceraldehyde3 phosphate c  (cytosol)
   Genes: GenBank_deoxyribose__phosphate_aldolase_Clo1313_2615 or GenBank_deoxyribose__phosphate_aldolase_Clo1313_2349 or GenBank_1__phosphofructokinase_Clo1313_2627
   KEGG R01066; MetaNetX MNXR1794

21. Aldehyde dehydrogenase (acetaldehyde, NAD), EC 1.2.1.3, 1.2.1.5
   Acetaldehyde_c + H2O_c + NAD_c => Acetate_c + 2 H plus c + NADH_c  (cytosol)
   Genes: GenBank_Aldehyde_Dehydrogenase_Clo1313_2911
   KEGG R00710

22. B-galactosidase, EC 3.2.1.23, 3.2.1.108
   H2O_c + LACT_c => Galactose_c + D Glucose c  (cytosol)
   Genes: GenBank_glycoside_hydrolase_family_2_sugar_binding_protein_Clo1313_2861
   Rhea 10076, 10077, 10078, 10079; KEGG r01100, R06114; MetaNetX MNXR101000

23. Phosphoglucomutase, EC 5.4.2.2, 5.4.2.5
   Glucose 1 phosphate c <=> D glucose 6 phosphate c  (cytosol)
   Genes: GenBank_phosphoglucomutase/phosphomannomutase_alpha/beta/alpha_domain_I_Clo1313_0993
   KEGG R08639; MetaNetX MNXR53829

24. Methylmalonyl-CoA decarboxylase (Sodium), EC 4.1.1.41
   H plus e [extracellular space] + D methylmalonyl CoA c [cytosol] => CO2_c [cytosol] + Propionyl CoA c [cytosol]
   Genes: GenBank_sodium_ion__translocating_decarboxylase,_beta_subunit_Clo1313_1712
   KEGG R00923; MetaNetX MNXR101656

25. Phosphate acetyltransferase, EC 2.3.1.8
   Phosphate_c + Propionyl CoA c <=> CoA_c + Propionyl phosphate c  (cytosol)
   Genes: GenBank_phosphate_acetyltransferase_Clo1313_1185
   Rhea 28046, 28047, 28048, 28049; KEGG R00921; MetaNetX MNXR4501

26. 2-Oxobutanoate formate lyase, EC 2.3.1.54
   2 Oxobutyrate c + CoA_c <=> Formate_c + Propionyl CoA c  (cytosol)
   Genes: GenBank_formate_acetyltransferase_Clo1313_1717
   Rhea 28054, 28055, 28056, 28057; KEGG R06987; MetaNetX MNXR3938

27. 2-methylcitrate synthase, EC 2.3.3.5
   H2O_c + Oxaloacetate_c + Propionyl CoA c => 2 Methylcitrate c + CoA_c + H plus c  (cytosol)
   Genes: GenBank_Citrate_synthase_Clo1313_0578
   Rhea 23780, 23781, 23782, 23783; KEGG R00931; MetaNetX MNXR101417

28. 3-methyl-2-oxobutanoate dehydrogenase (ferredoxin), EC 1.2.7.7
   3 Methyl 2 oxobutanoate c + CoA_c + 2 Oxidizedferredoxin_c => CO2_c + 2 Reducedferredoxin_c + H plus c + Isobutyryl CoA c  (cytosol)
   Genes: GenBank_pyruvate_flavodoxin/ferredoxin_oxidoreductase_domain_protein_Clo1313_1354
   KEGG R07160

29. 4-methyl-2-oxopentaoate dehydrogenase (ferredoxin), EC 1.2.7.7
   4MOP_c + CoA_c + 2 Oxidizedferredoxin_c => CO2_c + 2 Reducedferredoxin_c + H plus c + Isovaleryl CoA c  (cytosol)
   Genes: GenBank_pyruvate_flavodoxin/ferredoxin_oxidoreductase_domain_protein_Clo1313_1354
   KEGG R08566

30. 3-methyl-2-oxobutanoate dehydrogenase (ferredoxin), EC 1.2.7.7
   3MOP_c + CoA_c + 2 Oxidizedferredoxin_c => 2 Methylbutyryl CoA c + CO2_c + 2 Reducedferredoxin_c + H plus c  (cytosol)
   Genes: GenBank_pyruvate_flavodoxin/ferredoxin_oxidoreductase_domain_protein_Clo1313_1354
   KEGG R08567

Genes: GenBank_glycoside_hydrolase_family_3_domain_protein_Clo1313_1002, GenBank_glycoside_hydrolase_family_2_sugar_binding_protein_Clo1313_2861, GenBank_Beta__glucosidase_Clo1313_0820, GenBank_Alanine____glyoxylate_transaminase_Clo1313_1964, GenBank_Aldehyde_Dehydrogenase_Clo1313_2911, GenBank_NAD__dependent_glycerol__3__phosphate_dehydrogenase_domain_protein_Clo1313_1192, GenBank_Carbohydrate_kinase,_FGGY__like_protein_Clo1313_0073, GenBank_PfkB_domain_protein_Clo1313_1832, GenBank_phosphate_acetyltransferase_Clo1313_1185, GenBank_Citrate_synthase_Clo1313_0578, GenBank_phosphoglucomutase/phosphomannomutase_alpha/beta/alpha_domain_I_Clo1313_0993, GenBank_phosphopentomutase_Clo1313_1546, GenBank_deoxyribose__phosphate_aldolase_Clo1313_2615, GenBank_deoxyribose__phosphate_aldolase_Clo1313_2349, GenBank_1__phosphofructokinase_Clo1313_2627, GenBank_fructose__1,6__bisphosphate_aldolase,_class_II_Clo1313_1875, GenBank_D__isomer_specific_2__hydroxyacid_dehydrogenase_NAD__binding_protein_Clo1313_1953, GenBank_Nucleotidyl_transferase_Clo1313_2633, GenBank_Nucleotidyl_transferase_Clo1313_1134, GenBank_N__acetylglucosamine__6__phosphate_deacetylase_Clo1313_2853, GenBank_class_II_aldolase/adducin_family_protein_Clo1313_1907, GenBank_Phenylacetate____CoA_ligase_Clo1313_1614, GenBank_Phenylacetate____CoA_ligase_Clo1313_0380, GenBank_formate_acetyltransferase_Clo1313_1717, GenBank_pyruvate_flavodoxin/ferredoxin_oxidoreductase_domain_protein_Clo1313_1354, GenBank_diguanylate_cyclase/phosphodiesterase_with_PAS/PAC_sensors_Clo1313_1813, GenBank_AMP__dependent_synthetase_and_ligase_Clo1313_1686, GenBank_sodium_ion__translocating_decarboxylase,_beta_subunit_Clo1313_1712